Metabolic pathways - Helicobacter pylori 35A (part 3 of 4)
KEGG pathway hpo01100
Organism: Helicobacter pylori 35A (Prokaryotes > Bacteria > Campylobacterota > Helicobacter)
Projected from a reference pathway through KEGG orthologs, so not all of it need apply to this organism.

C5 isoprenoid biosynthesis, non-mevalonate pathway (module M00096, partly present):
(3) 2-C-Methyl-D-erythritol 4-phosphate <=> 4-(Cytidine 5'-diphospho)-2-C-methyl-D-erythritol. 2-C-Methyl-D-erythritol 4-phosphate + CTP <=> 4-(Cytidine 5'-diphospho)-2-C-methyl-D-erythritol + Diphosphate (R05633, EC 2.7.7.60). Catalysed by 2-C-methyl-D-erythritol 4-phosphate cytidylyltransferase / 2-C-methyl-D-erythritol 2,4-cyclodiphosphate synthase: ispD (HMPREF4655_20672).
(4) 4-(Cytidine 5'-diphospho)-2-C-methyl-D-erythritol <=> 2-Phospho-4-(cytidine 5'-diphospho)-2-C-methyl-D-erythritol. 4-(Cytidine 5'-diphospho)-2-C-methyl-D-erythritol + ATP <=> 2-Phospho-4-(cytidine 5'-diphospho)-2-C-methyl-D-erythritol + ADP (R05634, EC 2.7.1.148). Catalysed by 4-diphosphocytidyl-2-C-methyl-D-erythritol kinase: ispE (HMPREF4655_20038).
(5) 2-Phospho-4-(cytidine 5'-diphospho)-2-C-methyl-D-erythritol <=> 2-C-Methyl-D-erythritol 2,4-cyclodiphosphate. 2-Phospho-4-(cytidine 5'-diphospho)-2-C-methyl-D-erythritol <=> 2-C-Methyl-D-erythritol 2,4-cyclodiphosphate + CMP (R05637, EC 4.6.1.12). Catalysed by 2-C-methyl-D-erythritol 4-phosphate cytidylyltransferase / 2-C-methyl-D-erythritol 2,4-cyclodiphosphate synthase: ispD.
(6) 2-C-Methyl-D-erythritol 2,4-cyclodiphosphate <=> 1-Hydroxy-2-methyl-2-butenyl 4-diphosphate. 2-C-Methyl-D-erythritol 2,4-cyclodiphosphate + 2 Reduced ferredoxin <=> 1-Hydroxy-2-methyl-2-butenyl 4-diphosphate + H2O + 2 Oxidized ferredoxin (R08689, EC 1.17.7.1). Catalysed by (E)-4-hydroxy-3-methylbut-2-enyl-diphosphate synthase: ispG (HMPREF4655_20974). Alternatively: 1-Hydroxy-2-methyl-2-butenyl 4-diphosphate + H2O + Oxidized flavodoxin <=> 2-C-Methyl-D-erythritol 2,4-cyclodiphosphate + Reduced flavodoxin (R10859, EC 1.17.7.3). Catalysed by (E)-4-hydroxy-3-methylbut-2-enyl-diphosphate synthase: ispG.
(7) 1-Hydroxy-2-methyl-2-butenyl 4-diphosphate <=> Isopentenyl diphosphate. 1-Hydroxy-2-methyl-2-butenyl 4-diphosphate + 2 Reduced ferredoxin + 2 H+ <=> Isopentenyl diphosphate + 2 Oxidized ferredoxin + H2O (R05884, EC 1.17.7.4). Catalysed by 4-hydroxy-3-methylbut-2-en-1-yl diphosphate reductase: ispH (HMPREF4655_21244).
(8) Isopentenyl diphosphate <=> Dimethylallyl diphosphate. Reaction R01123. No gene is listed for this step.

Valine/isoleucine biosynthesis, pyruvate => valine / 2-oxobutanoate => isoleucine (module M00019, partly present):
(1) Pyruvate <=> (S)-2-Acetolactate. Reaction R00226. No gene is listed for this step.
(2) (S)-2-Acetolactate <=> 3-Hydroxy-3-methyl-2-oxobutanoic acid (R05071, EC 1.1.1.86). Catalysed by ketol-acid reductoisomerase: ilvC (HMPREF4655_20573).
(3) 3-Hydroxy-3-methyl-2-oxobutanoic acid => (R)-2,3-Dihydroxy-3-methylbutanoate. (R)-2,3-Dihydroxy-3-methylbutanoate + NADP+ <=> 3-Hydroxy-3-methyl-2-oxobutanoic acid + NADPH + H+ (R04440, EC 1.1.1.86). Catalysed by ketol-acid reductoisomerase: ilvC.
Alternative to steps 2-3: (S)-2-Acetolactate => (R)-2,3-Dihydroxy-3-methylbutanoate. (R)-2,3-Dihydroxy-3-methylbutanoate + NADP+ <=> (S)-2-Acetolactate + NADPH + H+ (R04439, EC 1.1.1.86). Catalysed by ketol-acid reductoisomerase: ilvC.
(4) (R)-2,3-Dihydroxy-3-methylbutanoate <=> 3-Methyl-2-oxobutanoic acid. Reaction R04441. No gene is listed for this step.
(5) 3-Methyl-2-oxobutanoic acid <=> L-Valine. L-Valine + 2-Oxoglutarate <=> 3-Methyl-2-oxobutanoic acid + L-Glutamate (R01214, EC 2.6.1.42). Catalysed by branched-chain amino acid aminotransferase: ilvE (HMPREF4655_20064).
(6) New starting compound: 2-Oxobutanoate <=> (S)-2-Aceto-2-hydroxybutanoate. Reaction R08648. No gene is listed for this step.
(7) (S)-2-Aceto-2-hydroxybutanoate <=> (R)-3-Hydroxy-3-methyl-2-oxopentanoate (R05069, EC 1.1.1.86). Catalysed by ketol-acid reductoisomerase: ilvC.
(8) (R)-3-Hydroxy-3-methyl-2-oxopentanoate => (R)-2,3-Dihydroxy-3-methylpentanoate. (R)-2,3-Dihydroxy-3-methylpentanoate + NADP+ <=> (R)-3-Hydroxy-3-methyl-2-oxopentanoate + NADPH + H+ (R05068, EC 1.1.1.86). Catalysed by ketol-acid reductoisomerase: ilvC.
(9) (R)-2,3-Dihydroxy-3-methylpentanoate <=> (S)-3-Methyl-2-oxopentanoic acid. Reaction R05070. No gene is listed for this step.
(10) (S)-3-Methyl-2-oxopentanoic acid <=> L-Isoleucine. L-Isoleucine + 2-Oxoglutarate <=> (S)-3-Methyl-2-oxopentanoic acid + L-Glutamate (R02199, EC 2.6.1.42). Catalysed by branched-chain amino acid aminotransferase: ilvE.

De novo pyrimidine biosynthesis, glutamine (+ PRPP) => UMP (module M00051, partly present):
(1) L-Glutamine <=> Carbamoyl phosphate. 2 ATP + L-Glutamine + HCO3- + H2O <=> 2 ADP + Orthophosphate + L-Glutamate + Carbamoyl phosphate (R00575, EC 6.3.5.5). Catalysed by carbamoyl-phosphate synthase large subunit: carB (HMPREF4655_21152); carbamoyl-phosphate synthase small subunit: carA (HMPREF4655_21428).
(2) Carbamoyl phosphate <=> N-Carbamoyl-L-aspartate. Carbamoyl phosphate + L-Aspartate <=> Orthophosphate + N-Carbamoyl-L-aspartate (R01397, EC 2.1.3.2). Catalysed by aspartate carbamoyltransferase catalytic subunit: pyrB (HMPREF4655_20608).
(3) N-Carbamoyl-L-aspartate <=> (S)-Dihydroorotate. (S)-Dihydroorotate + H2O <=> N-Carbamoyl-L-aspartate (R01993, EC 3.5.2.3). Catalysed by dihydroorotase: HMPREF4655_20508, pyrC (HMPREF4655_21020).
(4) (S)-Dihydroorotate <=> Orotate. (S)-Dihydroorotate + Quinone <=> Orotate + Hydroquinone (R01868, EC 1.3.5.2). Catalysed by dihydroorotate dehydrogenase: pyrD (HMPREF4655_20680).
(5) Orotate + 5-Phospho-alpha-D-ribose 1-diphosphate <=> Orotidine 5'-phosphate. Orotidine 5'-phosphate + Diphosphate <=> Orotate + 5-Phospho-alpha-D-ribose 1-diphosphate (R01870, EC 2.4.2.10). Catalysed by orotate phosphoribosyltransferase: pyrE (HMPREF4655_21449).
(6) Orotidine 5'-phosphate <=> UMP. Orotidine 5'-phosphate <=> UMP + CO2 (R00965, EC 4.1.1.23). Catalysed by orotidine-5'-phosphate decarboxylase: pyrF (HMPREF4655_20211).

NAD biosynthesis, aspartate => quinolinate => NAD (module M00115, partly present):
(1) L-Aspartate <=> Iminoaspartate. Reaction R00481 or R07410 or R07407. No gene is listed for this step.
(2) Iminoaspartate <=> Quinolinate. Quinolinate + 2 H2O + Orthophosphate <=> Iminoaspartate + Glycerone phosphate (R04292, EC 2.5.1.72). Catalysed by quinolinate synthase: nadA (HMPREF4655_20258).
(3) Quinolinate <=> Nicotinate D-ribonucleotide. Nicotinate D-ribonucleotide + Diphosphate + CO2 <=> Quinolinate + 5-Phospho-alpha-D-ribose 1-diphosphate (R03348, EC 2.4.2.19). Catalysed by nicotinate-nucleotide pyrophosphorylase (carboxylating): nadC (HMPREF4655_20259).
(4) Nicotinate D-ribonucleotide <=> Deamino-NAD+. ATP + Nicotinate D-ribonucleotide <=> Diphosphate + Deamino-NAD+ (R03005, EC 2.7.7.18). Catalysed by nicotinate-nucleotide adenylyltransferase: HMPREF4655_21527.
(5) Deamino-NAD+ <=> NAD+. ATP + Deamino-NAD+ + Ammonia <=> AMP + Diphosphate + NAD+ (R00189, EC 6.3.1.5). Catalysed by NAD+ synthase: nadE (HMPREF4655_20572).

Pantothenate biosynthesis, valine/L-aspartate => pantothenate (module M00119, partly present):
(1) L-Valine <=> 3-Methyl-2-oxobutanoic acid. Reaction R01214 (ilvE), as in step 5 of module M00019.
(2) 3-Methyl-2-oxobutanoic acid <=> 2-Dehydropantoate. 5,10-Methylenetetrahydrofolate + 3-Methyl-2-oxobutanoic acid + H2O <=> Tetrahydrofolate + 2-Dehydropantoate (R01226, EC 2.1.2.11). Catalysed by 3-methyl-2-oxobutanoate hydroxymethyltransferase: panB (HMPREF4655_20633).
(3) 2-Dehydropantoate <=> (R)-Pantoate. Reaction R02472. No gene is listed for this step.
(4) New starting compound: L-Aspartate <=> beta-Alanine. L-Aspartate <=> beta-Alanine + CO2 (R00489, EC 4.1.1.11). Catalysed by aspartate 1-decarboxylase: panD (HMPREF4655_21546).
(5) (R)-Pantoate + beta-Alanine <=> Pantothenate. ATP + (R)-Pantoate + beta-Alanine <=> AMP + Diphosphate + Pantothenate (R02473, EC 6.3.2.1). Catalysed by pantoate--beta-alanine ligase: panC (HMPREF4655_20212).

Tyrosine biosynthesis, chorismate => HPP => tyrosine (module M00025, partly present):
(1) Chorismate <=> Prephenate (R01715, EC 5.4.99.5). Catalysed by chorismate mutase: HMPREF4655_20534.
(2) Prephenate <=> 3-(4-Hydroxyphenyl)pyruvate. Prephenate + NAD+ <=> 3-(4-Hydroxyphenyl)pyruvate + CO2 + NADH + H+ (R01728, EC 1.3.1.12). Catalysed by prephenate dehydrogenase: HMPREF4655_20231.
(3) 3-(4-Hydroxyphenyl)pyruvate <=> L-Tyrosine. L-Tyrosine + 2-Oxoglutarate <=> 3-(4-Hydroxyphenyl)pyruvate + L-Glutamate (R00734, EC 2.6.1.1). Catalysed by aspartate aminotransferase: HMPREF4655_20926.

C1-unit interconversion, prokaryotes (module M00140, partly present):
(1) Tetrahydrofolate <=> 5,10-Methylenetetrahydrofolate. 5,10-Methylenetetrahydrofolate + Glycine + H2O <=> Tetrahydrofolate + L-Serine (R00945, EC 2.1.2.1). Catalysed by glycine hydroxymethyltransferase: glyA (HMPREF4655_20425).
(2) 5,10-Methylenetetrahydrofolate <=> 5,10-Methenyltetrahydrofolate. 5,10-Methylenetetrahydrofolate + NADP+ <=> 5,10-Methenyltetrahydrofolate + NADPH (R01220, EC 1.5.1.5). Catalysed by methylenetetrahydrofolate dehydrogenase (NADP+) / methenyltetrahydrofolate cyclohydrolase: folD (HMPREF4655_21024).
(3) 5,10-Methenyltetrahydrofolate <=> 10-Formyltetrahydrofolate. 5,10-Methenyltetrahydrofolate + H2O <=> 10-Formyltetrahydrofolate + H+ (R01655, EC 3.5.4.9). Catalysed by methylenetetrahydrofolate dehydrogenase (NADP+) / methenyltetrahydrofolate cyclohydrolase: folD.
(4) 10-Formyltetrahydrofolate <=> Tetrahydrofolate. Reaction R00943. No gene is listed for this step.

GDP-D-Rha4N biosynthesis, Fru-6P => GDP-D-Rha4N (module M01006, partly present):
(1) D-Fructose 6-phosphate <=> D-Mannose 6-phosphate. Reaction R00772. No gene is listed for this step.
(2) D-Mannose 6-phosphate <=> D-Mannose 1-phosphate (R01818, EC 5.4.2.8). Catalysed by phosphomannomutase / phosphoglucomutase: HMPREF4655_21467.
(3) D-Mannose 1-phosphate <=> GDP-mannose. GTP + D-Mannose 1-phosphate <=> Diphosphate + GDP-mannose (R00885, EC 2.7.7.13). Catalysed by mannose-1-phosphate guanylyltransferase: HMPREF4655_21539.
(4) GDP-mannose <=> GDP-4-dehydro-6-deoxy-D-mannose. Reaction R00888 (gmd), as in step 1 of module M01016.
(5) GDP-4-dehydro-6-deoxy-D-mannose <=> GDP-4-amino-4,6-dideoxy-alpha-D-mannose. Reaction R10460. No gene is listed for this step.

Serine biosynthesis, glycerate-3P => serine (module M00020, partly present):
(1) 3-Phospho-D-glycerate <=> 3-Phosphonooxypyruvate. 3-Phospho-D-glycerate + NAD+ <=> 3-Phosphonooxypyruvate + NADH + H+ (R01513, EC 1.1.1.95). Catalysed by D-3-phosphoglycerate dehydrogenase / 2-oxoglutarate reductase: serA (HMPREF4655_21247).
(2) 3-Phosphonooxypyruvate <=> O-Phospho-L-serine. Reaction R04173. No gene is listed for this step.
(3) O-Phospho-L-serine <=> L-Serine. O-Phospho-L-serine + H2O <=> L-Serine + Orthophosphate (R00582, EC 3.1.3.3). Catalysed by phosphoserine phosphatase: serB (HMPREF4655_20948).

C10-C20 isoprenoid biosynthesis, bacteria (module M00364, partly present):
(1) Dimethylallyl diphosphate + Isopentenyl diphosphate <=> Geranyl diphosphate. Dimethylallyl diphosphate + Isopentenyl diphosphate <=> Diphosphate + Geranyl diphosphate (R01658, EC 2.5.1.1). Catalysed by farnesyl diphosphate synthase: HMPREF4655_21162.
(2) Geranyl diphosphate + Isopentenyl diphosphate <=> trans,trans-Farnesyl diphosphate. Geranyl diphosphate + Isopentenyl diphosphate <=> Diphosphate + trans,trans-Farnesyl diphosphate (R02003, EC 2.5.1.10). Catalysed by farnesyl diphosphate synthase: HMPREF4655_21162.
(3) trans,trans-Farnesyl diphosphate + Isopentenyl diphosphate <=> Geranylgeranyl diphosphate. Reaction R02061. No gene is listed for this step.

Methionine degradation (module M00035, partly present):
(1) L-Methionine <=> S-Adenosyl-L-methionine. Orthophosphate + Diphosphate + S-Adenosyl-L-methionine <=> ATP + L-Methionine + H2O (R00177, EC 2.5.1.6). Catalysed by S-adenosylmethionine synthetase: metK (HMPREF4655_20437).
(2) S-Adenosyl-L-methionine <=> S-Adenosyl-L-homocysteine. S-Adenosyl-L-methionine + DNA cytosine <=> S-Adenosyl-L-homocysteine + 5-Methylcytosine in DNA (R04858, EC 2.1.1.37). Catalysed by DNA (cytosine-5)-methyltransferase 1: HMPREF4655_20152, dcm (HMPREF4655_20275), dcm (HMPREF4655_20708), dcm (HMPREF4655_20746), dcm (HMPREF4655_21310).
(3) S-Adenosyl-L-homocysteine <=> L-Homocysteine. Reaction R00192. No gene is listed for this step.
(4) L-Serine + L-Homocysteine <=> L-Cystathionine. Reaction R01290. No gene is listed for this step.

Polyamine biosynthesis, arginine => agmatine => putrescine => spermidine (module M00133, partly present):
(1) L-Arginine <=> Agmatine. L-Arginine <=> Agmatine + CO2 (R00566, EC 4.1.1.19). Catalysed by arginine decarboxylase: speA (HMPREF4655_21222).
(2) Agmatine <=> Putrescine. Reaction R01157. No gene is listed for this step.
(3) New starting compound: S-Adenosyl-L-methionine <=> S-Adenosylmethioninamine. Reaction R00178. No gene is listed for this step.
(4) S-Adenosylmethioninamine + Putrescine <=> Spermidine. S-Adenosylmethioninamine + Putrescine <=> 5'-Methylthioadenosine + Spermidine (R01920, EC 2.5.1.16). Catalysed by spermidine synthase: speE (HMPREF4655_20763).

Guanine ribonucleotide degradation, GMP => Urate (module M00959, partly present):
(1) GMP <=> Guanosine. GMP + H2O <=> Guanosine + Orthophosphate (R01227, EC 3.1.3.5). Catalysed by 5'/3'-nucleotidase: surE (HMPREF4655_21163).
(2) Guanosine <=> Guanine. Guanosine + Orthophosphate <=> Guanine + alpha-D-Ribose 1-phosphate (R02147, EC 2.4.2.1). Catalysed by purine-nucleoside phosphorylase: deoD (HMPREF4655_21369).
(3) Guanine <=> Xanthine. Reaction R01676. No gene is listed for this step.
(4) Xanthine <=> Urate. Reaction R02103 or R02107. No gene is listed for this step.

GDP-DDmanHep biosynthesis, sedoheptulose-7P => GDP-DDmanHep (module M01028, partly present):
(1) Sedoheptulose 7-phosphate <=> D-glycero-alpha-D-manno-Heptose 7-phosphate (R09769, EC 5.3.1.28). Catalysed by D-sedoheptulose 7-phosphate isomerase: gmhA.
(2) D-glycero-alpha-D-manno-Heptose 7-phosphate <=> D-glycero-alpha-D-manno-Heptose 1,7-bisphosphate. Reaction R09770. No gene is listed for this step.
(3) D-glycero-alpha-D-manno-Heptose 1,7-bisphosphate <=> D-glycero-alpha-D-manno-Heptose 1-phosphate. D-glycero-alpha-D-manno-Heptose 1,7-bisphosphate + H2O <=> D-glycero-alpha-D-manno-Heptose 1-phosphate + Orthophosphate (R09771, EC 3.1.3.83). Catalysed by D-glycero-D-manno-heptose 1,7-bisphosphate phosphatase: gmhB.
(4) D-glycero-alpha-D-manno-Heptose 1-phosphate <=> GDP-D-glycero-alpha-D-manno-heptose. Reaction R09772. No gene is listed for this step.

Further reactions:
3-Oxohexanoyl-CoA <=> Butanoyl-CoA + Acetyl-CoA. Acetyl-CoA + Butanoyl-CoA <=> CoA + 3-Oxohexanoyl-CoA (R01177, EC 2.3.1.9). Catalysed by acetyl-CoA C-acetyltransferase: HMPREF4655_20912.
Acetoacetyl-CoA <=> Acetyl-CoA. 2 Acetyl-CoA <=> CoA + Acetoacetyl-CoA (R00238, EC 2.3.1.9). Catalysed by acetyl-CoA C-acetyltransferase: HMPREF4655_20912.
3-Oxopropanoate <=> 3-Hydroxypropanoate. 3-Hydroxypropanoate + NADP+ <=> 3-Oxopropanoate + NADPH + H+ (R09289, EC 1.1.1.-). Catalysed by 3-hydroxy acid dehydrogenase / malonic semialdehyde reductase: HMPREF4655_21286.
2-Hydroxymuconate <=> gamma-Oxalocrotonate (R03966, EC 5.3.2.6). Catalysed by 4-oxalocrotonate tautomerase: dmpI (HMPREF4655_21157).
2-Hydroxy-5-methyl-cis,cis-muconate <=> 2-Oxo-5-methyl-cis-muconate (R05389, EC 5.3.2.6). Catalysed by 4-oxalocrotonate tautomerase: dmpI.
2-Oxoglutarate <=> L-Glutamate. L-Glutamate + NADP+ + H2O <=> 2-Oxoglutarate + Ammonia + NADPH + H+ (R00248, EC 1.4.1.4). Catalysed by glutamate dehydrogenase (NADP+): HMPREF4655_21265.
5'-Methylthioadenosine <=> 5-Methylthio-D-ribose. 5'-Methylthioadenosine + H2O <=> Adenine + 5-Methylthio-D-ribose (R01401, EC 3.2.2.9). Catalysed by adenosylhomocysteine/aminodeoxyfutalosine nucleosidase: mtnN.
5-Phosphoribosylamine <=> 5'-Phosphoribosylglycinamide. ATP + 5-Phosphoribosylamine + Glycine <=> ADP + Orthophosphate + 5'-Phosphoribosylglycinamide (R04144, EC 6.3.4.13). Catalysed by phosphoribosylamine---glycine ligase: purD (HMPREF4655_21409).
1-(5'-Phosphoribosyl)-5-amino-4-(N-succinocarboxamide)-imidazole <=> 1-(5'-Phosphoribosyl)-5-amino-4-imidazolecarboxamide. 1-(5'-Phosphoribosyl)-5-amino-4-(N-succinocarboxamide)-imidazole <=> Fumarate + 1-(5'-Phosphoribosyl)-5-amino-4-imidazolecarboxamide (R04559, EC 4.3.2.2). Catalysed by adenylosuccinate lyase: purB.
trans-Anhydromevalonate 5-phosphate <=> Isopentenyl phosphate. trans-Anhydromevalonate 5-phosphate <=> Isopentenyl phosphate + CO2 (R12895, EC 4.1.1.126). Catalysed by flavin prenyltransferase: HMPREF4655_20074.
Glycolate + Oxygen <=> Glyoxylate + Hydrogen peroxide (R00475, EC 1.1.3.15). Catalysed by glycolate dehydrogenase FAD-linked subunit: glcD (HMPREF4655_21096).
D-Ribulose 1-phosphate <=> Glycerone phosphate. D-Ribulose 1-phosphate <=> Glycerone phosphate + Glycolaldehyde (R12696, EC 4.1.2.17). Catalysed by L-fuculose-phosphate aldolase: HMPREF4655_20343.
4-Amino-5-hydroxymethyl-2-methylpyrimidine diphosphate + 2-(2-Carboxy-4-methylthiazol-5-yl)ethyl phosphate <=> Thiamin monophosphate. 4-Amino-5-hydroxymethyl-2-methylpyrimidine diphosphate + 2-(2-Carboxy-4-methylthiazol-5-yl)ethyl phosphate <=> Thiamin monophosphate + Diphosphate + CO2 (R10712, EC 2.5.1.3). Catalysed by thiamine-phosphate pyrophosphorylase: thiE.
Demethylmenaquinol <=> Menaquinol. Demethylmenaquinol + S-Adenosyl-L-methionine <=> Menaquinol + S-Adenosyl-L-homocysteine (R09736, EC 2.1.1.163). Catalysed by demethylmenaquinone methyltransferase / 2-methoxy-6-polyprenyl-1,4-benzoquinol methylase: ubiE (HMPREF4655_20081).
4-Hydroxybenzoate + all-trans-Polyprenyl diphosphate <=> 4-Hydroxy-3-polyprenylbenzoate. all-trans-Polyprenyl diphosphate + 4-Hydroxybenzoate <=> 4-Hydroxy-3-polyprenylbenzoate + Diphosphate (R05000, EC 2.5.1.39). Catalysed by 4-hydroxybenzoate polyprenyltransferase: HMPREF4655_20254.
4-Hydroxy-3-polyprenylbenzoate <=> 2-Polyprenylphenol. 2-Polyprenylphenol + CO2 <=> 4-Hydroxy-3-polyprenylbenzoate (R04985, EC 4.1.1.98). Catalysed by 4-hydroxy-3-polyprenylbenzoate decarboxylase: HMPREF4655_21248; flavin prenyltransferase: HMPREF4655_20074.
2-Methoxy-6-all-trans-polyprenyl-1,4-benzoquinol <=> 5-Methoxy-2-methyl-3-(all-trans-polyprenyl)benzene-1,4-diol. S-Adenosyl-L-methionine + 2-Methoxy-6-all-trans-polyprenyl-1,4-benzoquinol <=> S-Adenosyl-L-homocysteine + 5-Methoxy-2-methyl-3-(all-trans-polyprenyl)benzene-1,4-diol (R09737, EC 2.1.1.201). Catalysed by demethylmenaquinone methyltransferase / 2-methoxy-6-polyprenyl-1,4-benzoquinol methylase: ubiE.
L-Cystathionine <=> L-Homocysteine. L-Cystathionine + H2O <=> L-Homocysteine + Ammonia + Pyruvate (R01286, EC 4.4.1.13). Catalysed by cysteine-S-conjugate beta-lyase: metC (HMPREF4655_20348).
Coproporphyrin III <=> Fe-coproporphyrin III. Fe-coproporphyrin III + 2 H+ <=> Coproporphyrin III + Fe2+ (R11329, EC 4.99.1.9). Catalysed by protoporphyrin/coproporphyrin ferrochelatase: hemH.
(Z)-But-2-ene-1,2,3-tricarboxylate <=> (2S,3R)-3-Hydroxybutane-1,2,3-tricarboxylate. (2S,3R)-3-Hydroxybutane-1,2,3-tricarboxylate <=> (Z)-But-2-ene-1,2,3-tricarboxylate + H2O (R04425, EC 4.2.1.99). Catalysed by aconitate hydratase 2 / 2-methylisocitrate dehydratase: acnB.
L-Leucine <=> 4-Methyl-2-oxopentanoate. L-Leucine + 2-Oxoglutarate <=> 4-Methyl-2-oxopentanoate + L-Glutamate (R01090, EC 2.6.1.42). Catalysed by branched-chain amino acid aminotransferase: ilvE.
Oxaloacetate <=> L-Aspartate. L-Aspartate + 2-Oxoglutarate <=> Oxaloacetate + L-Glutamate (R00355, EC 2.6.1.1). Catalysed by aspartate aminotransferase: HMPREF4655_20926.
Anthraniloyl-CoA <=> 2-Methylquinolin-4-ol. Anthraniloyl-CoA + 2 Malonyl-CoA <=> 2-Methylquinolin-4-ol + 3 CO2 + 3 CoA (R12049, EC 2.3.1.-). Catalysed by acyl carrier protein: acpP (HMPREF4655_21041).
Indoleglycerol phosphate <=> Indole. Indoleglycerol phosphate <=> Indole + D-Glyceraldehyde 3-phosphate (R02340, EC 4.2.1.20). Catalysed by tryptophan synthase alpha chain: trpA; tryptophan synthase beta chain: trpB.
Acetate <=> Acetyl-CoA. ATP + Acetate + CoA <=> AMP + Diphosphate + Acetyl-CoA (R00235, EC 6.2.1.1). Catalysed by acetyl-CoA synthetase: acsA (HMPREF4655_20646).
O-Phospho-4-hydroxy-L-threonine <=> 2-Amino-3-oxo-4-phosphonooxybutyrate. O-Phospho-4-hydroxy-L-threonine + NAD+ <=> 2-Amino-3-oxo-4-phosphonooxybutyrate + NADH + H+ (R05681, EC 1.1.1.262). Catalysed by 4-hydroxythreonine-4-phosphate dehydrogenase: pdxA (HMPREF4655_20203).
2-Amino-3-oxo-4-phosphonooxybutyrate <=> 3-Amino-2-oxopropyl phosphate. 2-Amino-3-oxo-4-phosphonooxybutyrate <=> 3-Amino-2-oxopropyl phosphate + CO2 (R07406, EC 1.1.1.262). Catalysed by 4-hydroxythreonine-4-phosphate dehydrogenase: pdxA.
3-Amino-2-oxopropyl phosphate <=> Pyridoxine phosphate. 3-Amino-2-oxopropyl phosphate + 1-Deoxy-D-xylulose 5-phosphate <=> Pyridoxine phosphate + Orthophosphate + 2 H2O (R05838, EC 2.6.99.2). Catalysed by pyridoxine 5-phosphate synthase: pdxJ (HMPREF4655_20202).
IMP <=> Inosine. IMP + H2O <=> Inosine + Orthophosphate (R01126, EC 3.1.3.5). Catalysed by 5'/3'-nucleotidase: surE.
AMP <=> Adenosine. AMP + H2O <=> Adenosine + Orthophosphate (R00183, EC 3.1.3.5). Catalysed by 5'/3'-nucleotidase: surE.
Inosine <=> Hypoxanthine. Inosine + Orthophosphate <=> Hypoxanthine + alpha-D-Ribose 1-phosphate (R01863, EC 2.4.2.1). Catalysed by purine-nucleoside phosphorylase: deoD.
Thiamine <=> Thiamin diphosphate. ATP + Thiamine <=> AMP + Thiamin diphosphate (R00619, EC 2.7.6.2). Catalysed by thiamine pyrophosphokinase: HMPREF4655_21481.
S-Adenosyl-L-homocysteine <=> S-Ribosyl-L-homocysteine. S-Adenosyl-L-homocysteine + H2O <=> S-Ribosyl-L-homocysteine + Adenine (R00194, EC 3.2.2.9). Catalysed by adenosylhomocysteine/aminodeoxyfutalosine nucleosidase: mtnN.
S-Ribosyl-L-homocysteine <=> L-Homocysteine. S-Ribosyl-L-homocysteine <=> (S)-4,5-Dihydroxypentane-2,3-dione + L-Homocysteine (R01291, EC 4.4.1.21). Catalysed by S-ribosylhomocysteine lyase: luxS (HMPREF4655_20349).
7,8-Dihydroneopterin 3'-triphosphate <=> 6-Pyruvoyltetrahydropterin. 7,8-Dihydroneopterin 3'-triphosphate <=> 6-Pyruvoyltetrahydropterin + Triphosphate (R04286, EC 4.2.3.12). Catalysed by 6-pyruvoyltetrahydropterin/6-carboxytetrahydropterin synthase: HMPREF4655_21165.
6-Amino-6-deoxyfutalosine <=> Futalosine. 6-Amino-6-deoxyfutalosine + H2O <=> Futalosine + Ammonia (R10695, EC 3.5.4.40). Catalysed by aminodeoxyfutalosine deaminase: HMPREF4655_20509.
Ammonia <=> L-Glutamine. ATP + L-Glutamate + Ammonia <=> ADP + Orthophosphate + L-Glutamine (R00253, EC 6.3.1.2). Catalysed by glutamine synthetase: glnA (HMPREF4655_21093).
L-Arginine <=> L-Ornithine + Urea. L-Arginine + H2O <=> L-Ornithine + Urea (R00551, EC 3.5.3.1). Catalysed by arginase: rocF (HMPREF4655_20134).
(8S)-3',8-Cyclo-7,8-dihydroguanosine 5'-triphosphate <=> Precursor Z. (8S)-3',8-Cyclo-7,8-dihydroguanosine 5'-triphosphate + H2O <=> Precursor Z + Diphosphate (R11372, EC 4.6.1.17). Catalysed by cyclic pyranopterin monophosphate synthase: moaC (HMPREF4655_20801).
Precursor Z <=> Molybdopterin. Precursor Z + 2 Thiocarboxy-[sulfur-carrier protein] <=> Molybdopterin + 2 Sulfur-carrier protein (R09395, EC 2.8.1.12). Catalysed by molybdopterin synthase catalytic subunit: HMPREF4655_20799.
Molybdopterin <=> Adenylated molybdopterin. ATP + Molybdopterin <=> Diphosphate + Adenylated molybdopterin (R09726, EC 2.7.7.75). Catalysed by molybdopterin adenylyltransferase: HMPREF4655_20800.
L-Serine <=> Pyruvate. L-Serine <=> Pyruvate + Ammonia (R00220, EC 4.3.1.17). Catalysed by L-serine dehydratase: HMPREF4655_20375.
8-Amino-7-(carboxyamino)nonanoate <=> Dethiobiotin. 8-Amino-7-(carboxyamino)nonanoate + ATP <=> Dethiobiotin + ADP + Orthophosphate (R12934, EC 6.3.3.3). Catalysed by dethiobiotin synthetase: bioD.
UDP-N-acetyl-2-amino-2-deoxy-D-glucuronate <=> UDP-2-acetamido-2-deoxy-alpha-D-ribo-hex-3-uluronate. UDP-N-acetyl-2-amino-2-deoxy-D-glucuronate + NAD+ <=> UDP-2-acetamido-2-deoxy-alpha-D-ribo-hex-3-uluronate + NADH + H+ (R10140, EC 1.1.1.335). Catalysed by UDP-N-acetyl-2-amino-2-deoxyglucuronate dehydrogenase: HMPREF4655_20921.
(S)-1-Pyrroline-5-carboxylate <=> L-Proline. L-Proline + NADP+ <=> (S)-1-Pyrroline-5-carboxylate + NADPH + H+ (R01251, EC 1.5.1.2). Catalysed by pyrroline-5-carboxylate reductase: proC (HMPREF4655_21347).
UDP-alpha-D-galactose <=> UDP-glucose. UDP-glucose <=> UDP-alpha-D-galactose (R00291, EC 5.1.3.2). Catalysed by UDP-glucose 4-epimerase: galE (HMPREF4655_21284).
1-Acyl-sn-glycerol 3-phosphate <=> Phosphatidate. Phosphatidate + CoA <=> 1-Acyl-sn-glycerol 3-phosphate + Acyl-CoA (R02241, EC 2.3.1.51). Catalysed by 1-acyl-sn-glycerol-3-phosphate acyltransferase: HMPREF4655_20268.
(S)-1-Pyrroline-5-carboxylate <=> L-Proline. L-Proline + NAD+ <=> (S)-1-Pyrroline-5-carboxylate + NADH + H+ (R01248, EC 1.5.1.2). Catalysed by pyrroline-5-carboxylate reductase: proC.
Phenylpyruvate <=> L-Phenylalanine. L-Phenylalanine + 2-Oxoglutarate <=> Phenylpyruvate + L-Glutamate (R00694, EC 2.6.1.1). Catalysed by aspartate aminotransferase: HMPREF4655_20926.
D-Glucose 1-phosphate <=> D-Glucose 6-phosphate (R08639, EC 5.4.2.2). Catalysed by phosphomannomutase / phosphoglucomutase: HMPREF4655_21467.
Ubiquinone + NADH + H+ => Ubiquinol + NAD+. Ubiquinone + NADH + H+ + 4 H+ <=> Ubiquinol + NAD+ + 4 H+ (R11945, EC 7.1.1.2). Catalysed by NADH-quinone oxidoreductase subunit A: HMPREF4655_21452; NADH-quinone oxidoreductase subunit B: HMPREF4655_21453; NADH-quinone oxidoreductase subunit C: nuoC (HMPREF4655_21454); NADH-quinone oxidoreductase subunit D: nuoD (HMPREF4655_21455); NADH-quinone oxidoreductase subunit E: HMPREF4655_21456; NADH-quinone oxidoreductase subunit F: HMPREF4655_21457; NADH-quinone oxidoreductase subunit G: HMPREF4655_21458; NADH-quinone oxidoreductase subunit H: HMPREF4655_21459; NADH-quinone oxidoreductase subunit I: HMPREF4655_21460; NADH-quinone oxidoreductase subunit J: HMPREF4655_21461; NADH-quinone oxidoreductase subunit K: HMPREF4655_21462; NADH-quinone oxidoreductase subunit L: HMPREF4655_21463; NADH-quinone oxidoreductase subunit M: HMPREF4655_21464; NADH-quinone oxidoreductase subunit N: HMPREF4655_21465.
D-Ribose 5-phosphate <=> 5-Phospho-alpha-D-ribose 1-diphosphate. ATP + D-Ribose 5-phosphate <=> AMP + 5-Phospho-alpha-D-ribose 1-diphosphate (R01049, EC 2.7.6.1). Catalysed by ribose-phosphate pyrophosphokinase: prs (HMPREF4655_20858).
Malonyl-[acyl-carrier protein] + Hexadecanoyl-[acp] <=> 3-Oxostearoyl-[acp]. Hexadecanoyl-[acp] + Malonyl-[acyl-carrier protein] <=> 3-Oxostearoyl-[acp] + Acyl-carrier protein + CO2 (R07762, EC 2.3.1.179). Catalysed by 3-oxoacyl-[acyl-carrier-protein] synthase II: fabF.
3-Oxostearoyl-[acp] <=> (3R)-3-Hydroxyoctadecanoyl-[acyl-carrier protein]. 3-Oxostearoyl-[acp] + NADPH + H+ <=> (3R)-3-Hydroxyoctadecanoyl-[acyl-carrier protein] + NADP+ (R07763, EC 1.1.1.100). Catalysed by 3-oxoacyl-[acyl-carrier protein] reductase: fabG.
(3R)-3-Hydroxyoctadecanoyl-[acyl-carrier protein] <=> (2E)-Octadecenoyl-[acp]. (3R)-3-Hydroxyoctadecanoyl-[acyl-carrier protein] <=> (2E)-Octadecenoyl-[acp] + H2O (R07764, EC 2.3.1.-, 4.2.1.-). Catalysed by 3-hydroxyacyl-[acyl-carrier-protein] dehydratase: fabZ.
(2E)-Octadecenoyl-[acp] <=> Octadecanoyl-[acyl-carrier protein]. (2E)-Octadecenoyl-[acp] + NADH + H+ <=> Octadecanoyl-[acyl-carrier protein] + NAD+ (R07765, EC 1.3.1.9). Catalysed by enoyl-[acyl-carrier protein] reductase I: HMPREF4655_20435.
CoA <=> Acyl-carrier protein. CoA + Apo-[acyl-carrier protein] <=> Adenosine 3',5'-bisphosphate + Acyl-carrier protein (R01625, EC 2.7.8.7). Catalysed by holo-[acyl-carrier protein] synthase: acpS (HMPREF4655_20789).
Acetoacetyl-CoA <=> Acetoacetate. Succinyl-CoA + Acetoacetate <=> Succinate + Acetoacetyl-CoA (R00410, EC 2.8.3.5). Catalysed by 3-oxoacid CoA-transferase subunit A: HMPREF4655_20911; 3-oxoacid CoA-transferase subunit B: HMPREF4655_20910.
Propanoyl-CoA <=> Propanoyl phosphate. Propanoyl-CoA + Orthophosphate <=> Propanoyl phosphate + CoA (R00921, EC 2.3.1.8). Catalysed by phosphate acetyltransferase: pta.
Fumarate <=> L-Aspartate. L-Aspartate <=> Fumarate + Ammonia (R00490, EC 4.3.1.1). Catalysed by aspartate ammonia-lyase: aspA (HMPREF4655_20951).
L-Glutamate <=> L-Glutamine. L-Glutamine + H2O <=> L-Glutamate + Ammonia (R00256, EC 6.3.5.5). Catalysed by carbamoyl-phosphate synthase large subunit: carB; carbamoyl-phosphate synthase small subunit: carA.
2-Oxoglutaramate <=> 2-Oxoglutarate. 2-Oxoglutaramate + H2O <=> 2-Oxoglutarate + Ammonia (R00269, EC 3.5.1.3). Catalysed by omega-amidase: HMPREF4655_20552.
L-Glutamate <=> D-Glutamate (R00260, EC 5.1.1.3). Catalysed by glutamate racemase: murI (HMPREF4655_21052).
L-Glutamate <=> (S)-1-Pyrroline-5-carboxylate. (S)-1-Pyrroline-5-carboxylate + NAD+ + 2 H2O <=> L-Glutamate + NADH + H+ (R00707, EC 1.2.1.88). Catalysed by RHH-type transcriptional regulator, proline utilization regulon repressor / proline dehydrogenase / delta 1-pyrroline-5-carboxylate dehydrogenase: HMPREF4655_20277.
(4R)-4-Hydroxy-2-oxoglutarate <=> L-erythro-4-Hydroxyglutamate. L-erythro-4-Hydroxyglutamate + 2-Oxoglutarate <=> (4R)-4-Hydroxy-2-oxoglutarate + L-Glutamate (R05052, EC 2.6.1.1). Catalysed by aspartate aminotransferase: HMPREF4655_20926.
L-erythro-4-Hydroxyglutamate <=> L-1-Pyrroline-3-hydroxy-5-carboxylate. L-1-Pyrroline-3-hydroxy-5-carboxylate + NAD+ + 2 H2O <=> L-erythro-4-Hydroxyglutamate + NADH + H+ (R04444, EC 1.2.1.88). Catalysed by RHH-type transcriptional regulator, proline utilization regulon repressor / proline dehydrogenase / delta 1-pyrroline-5-carboxylate dehydrogenase: HMPREF4655_20277.
L-erythro-4-Hydroxyglutamate <=> L-1-Pyrroline-3-hydroxy-5-carboxylate. L-1-Pyrroline-3-hydroxy-5-carboxylate + NADP+ + 2 H2O <=> L-erythro-4-Hydroxyglutamate + NADPH + H+ (R04445, EC 1.2.1.88). Catalysed by RHH-type transcriptional regulator, proline utilization regulon repressor / proline dehydrogenase / delta 1-pyrroline-5-carboxylate dehydrogenase: HMPREF4655_20277.
L-erythro-4-Hydroxyglutamate <=> L-4-Hydroxyglutamate semialdehyde. L-erythro-4-Hydroxyglutamate + NADH + H+ <=> L-4-Hydroxyglutamate semialdehyde + NAD+ + H2O (R05051, EC 1.2.1.88). Catalysed by RHH-type transcriptional regulator, proline utilization regulon repressor / proline dehydrogenase / delta 1-pyrroline-5-carboxylate dehydrogenase: HMPREF4655_20277.
Glyoxylate <=> Glycolate. Glycolate + Acceptor <=> Glyoxylate + Reduced acceptor (R00476, EC 1.1.99.14). Catalysed by glycolate dehydrogenase FAD-linked subunit: glcD.
Acetate <=> Acetyl adenylate. ATP + Acetate <=> Diphosphate + Acetyl adenylate (R00316, EC 6.2.1.1). Catalysed by acetyl-CoA synthetase: acsA.
Acetyl adenylate <=> Acetyl-CoA. Acetyl adenylate + CoA <=> AMP + Acetyl-CoA (R00236, EC 6.2.1.1). Catalysed by acetyl-CoA synthetase: acsA.
Pyruvate <=> (R)-Lactate. (R)-Lactate + Acceptor <=> Pyruvate + Reduced acceptor (R00297, EC 1.1.99.6). Catalysed by D-lactate dehydrogenase: HMPREF4655_21413.
Pyruvate <=> L-Cysteine. L-Cysteine + H2O <=> Hydrogen sulfide + Pyruvate + Ammonia (R00782, EC 4.4.1.13). Catalysed by cysteine-S-conjugate beta-lyase: metC.
L-Cystine <=> Thiocysteine. L-Cystine + H2O <=> Pyruvate + Ammonia + Thiocysteine (R02408, EC 4.4.1.13). Catalysed by cysteine-S-conjugate beta-lyase: metC.
L-Cysteate <=> 3-Sulfopyruvate. L-Cysteate + 2-Oxoglutarate <=> 3-Sulfopyruvate + L-Glutamate (R02433, EC 2.6.1.1). Catalysed by aspartate aminotransferase: HMPREF4655_20926.
D-Alanine <=> D-Alanyl-D-alanine. ATP + 2 D-Alanine <=> ADP + Orthophosphate + D-Alanyl-D-alanine (R01150, EC 6.3.2.4). Catalysed by D-alanine-D-alanine ligase: HMPREF4655_20862.
3-Sulfinylpyruvate <=> 3-Sulfino-L-alanine. 3-Sulfino-L-alanine + 2-Oxoglutarate <=> 3-Sulfinylpyruvate + L-Glutamate (R02619, EC 2.6.1.1). Catalysed by aspartate aminotransferase: HMPREF4655_20926.
L-Cysteine + [Enzyme]-cysteine <=> [Enzyme]-S-sulfanylcysteine. [Enzyme]-cysteine + L-Cysteine <=> [Enzyme]-S-sulfanylcysteine + L-Alanine (R07460, EC 2.8.1.7). Catalysed by cysteine desulfurase: nifS (HMPREF4655_20462).
Mercaptopyruvate <=> L-Cysteine. L-Cysteine + 2-Oxoglutarate <=> Mercaptopyruvate + Glutamate (R00896, EC 2.6.1.1). Catalysed by aspartate aminotransferase: HMPREF4655_20926.
(9Z,12Z,15Z)-Octadecatrienoic acid <=> Phosphatidylcholine. Phosphatidylcholine + H2O <=> 1-Acyl-sn-glycero-3-phosphocholine + (9Z,12Z,15Z)-Octadecatrienoic acid (R07859, EC 3.1.1.4). Catalysed by phospholipase A1/A2: HMPREF4655_21105.
(9Z,12Z,15Z)-Octadecatrienoic acid <=> Phosphatidylcholine. Phosphatidylcholine + H2O <=> 2-Acyl-sn-glycero-3-phosphocholine + (9Z,12Z,15Z)-Octadecatrienoic acid (R07860, EC 3.1.1.32). Catalysed by phospholipase A1/A2: HMPREF4655_21105.
D-Phenylalanine <=> Phenylpyruvate. D-Phenylalanine + H2O + Quinone <=> Phenylpyruvate + Ammonia + Hydroquinone (R01374, EC 1.4.5.1). Catalysed by D-amino-acid dehydrogenase: HMPREF4655_21175.
2-Phenylacetamide <=> Phenylacetic acid. 2-Phenylacetamide + H2O <=> Phenylacetic acid + Ammonia (R02540, EC 3.5.1.4). Catalysed by amidase: amiE (HMPREF4655_20537).
GTP <=> Guanosine 3'-diphosphate 5'-triphosphate. ATP + GTP <=> AMP + Guanosine 3'-diphosphate 5'-triphosphate (R00429, EC 2.7.6.5). Catalysed by GTP diphosphokinase / guanosine-3',5'-bis(diphosphate) 3'-diphosphatase: HMPREF4655_20824.
